A KEGG organism pathway
Organism: Sphingobacterium sp. 21 (Prokaryotes > Bacteria > Bacteroidota > Sphingobacterium)
The steps and any description are KEGG's general ones. This genome's genes are matched to them by orthology.

## Interactions and regulation (reference wiring, genes placed by orthology)
Key: -> activation, -| inhibition, => induced expression, =| repressed expression, --- binding, -+- dissociation, ..> indirect effect, -/- lost interaction, ... state change.
Sph21_3735 [moaD] --- Sph21_1382 [moeZR]/Sph21_3734 [moeZR]
Sph21_3735 [moaD] -> Sph21_0143 [MOCS2B]/Sph21_5098 [MOCS2B]
Sph21_3019 [iscS]/Sph21_3741 [iscS]/Sph21_3997 [iscS] -> Sph21_1382 [moeZR]/Sph21_3734 [moeZR]

## Genes
Sph21_3019: Cysteine desulfurase [K04487; EC 2.8.1.7]
Sph21_3741: Cysteine desulfurase [K04487; EC 2.8.1.7]
Sph21_3997: Cysteine desulfurase [K04487; EC 2.8.1.7]
Sph21_3175: tRNA-specific 2-thiouridylase mnmA [K00566; EC 2.8.1.13]
Sph21_0143: molybdopterin biosynthesis MoaE protein [K03635; EC 2.8.1.12]
Sph21_5098: molybdopterin biosynthesis MoaE protein [K03635; EC 2.8.1.12]
Sph21_3738: molybdenum cofactor biosynthesis protein
Sph21_3735: thiamineS protein [K03636]
Sph21_1382: UBA/THIF-type NAD/FAD binding protein [K21147; EC 2.7.7.80, 2.7.7.-, 2.8.1.11, 2.8.1.-]
Sph21_3734: UBA/THIF-type NAD/FAD binding protein [K21147; EC 2.7.7.80, 2.7.7.-, 2.8.1.11, 2.8.1.-]
Sph21_1388: thiamine biosynthesis protein ThiS [K03154]

This pathway is Sulfur relay system - Sphingobacterium sp. 21.
KEGG pathway shg04122
Class: Genetic Information Processing > Folding, sorting and degradation

Ubiquitin and ubiquitin-like proteins (Ubls) are signalling messengers that control many cellular functions, such as cell proliferation, apoptosis, and DNA repair. It is suggested that Ub-protein modification evolved from prokaryotic sulfurtransfer systems. Molybdenum cofactor (Moco) and thiamin are sulfur-containing cofactors whose biosynthesis includes a key sulfur transfer step that uses unique sulfur carrier proteins, MoaD and ThiS. Ubiquitin, MoaD, and ThiS are all structurally related proteins whose C-termini are activated through adenylation by homologous E1-like enzymes. s2T biosynthesis may share similar chemistry with Moco and thiamin synthesis. In Saccharomyces cerevisiae, Urm1 and Uba4 function as part of a ubl protein conjugation system, though they have sequence homology to bacterial sulfur-transfer enzymes and the ability to function in sulfur transfer.
